One subsystem of filtered-Reactions.tbl (DriesClose/Validation-PaRMMoSaHN), a genome-scale metabolic model of an organism or community that the file does not name: 4 reactions and 3 genes.

reaction | equation | compartment | EC | gene rule | PMID
2-phospho-D-glycerate hydro-lyase (phosphoenolpyruvate-forming) | 2-Phospho-D-glycerate <-> H2O + Phosphoenolpyruvate | cytosol | 4.2.1.11 | OCPOBL_03835 | -
3-Phospho-D-erythronate hydro-lyase | 3-Phospho-D-erythronate <-> H2O + Phosphoenol-4-deoxy-3-tetrulosonate | cytosol | 4.2.1.11 | OCPOBL_03835 | -
5,10-Methylenetetrahydrofolate:glycine hydroxymethyltransferase | H2O + Glycine + 5-10-Methylenetetrahydrofolate <-> L-Serine + Tetrahydrofolate | cytosol | 2.1.2.1 | OCPOBL_23760 or OCPOBL_26930 | -
5,10-methylenetetrahydromethanopterin:glycine hydroxymethyltransferase | L-Serine + H4MPT -> H2O + Glycine + 5,10-Methylenetetrahydromethanopterin | cytosol | 2.1.2.1 | OCPOBL_23760 or OCPOBL_26930 | - Closed in the default model.

Subsystem: formaldehyde assimilation I (serine pathway)